Tryptophan metabolism in an organism or community that the file does not name
Subsystem of MODEL1603150001 (MetabolicXploration/MetXNetHub.jl), a genome-scale metabolic model of an organism or community that the file does not name. It holds 14 reactions and 18 genes.

1. L-Tryptophan:oxygen 2,3-oxidoreductase (decyclizing), EC 1.13.11.11, 1.13.11.52
   dioxygen + L-tryptophan => N-formyl-L-kynurenine  (cytoplasm)
   Genes: (g11708 or g27269) or g6059

2. N-Formyl-L-kynurenine amidohydrolase, EC 3.5.1.9
   N-formyl-L-kynurenine + water => L-kynurenine + proton + formate  (cytoplasm)
   Genes: g20910

3. kynurenine 3-monooxygenase, EC 1.14.13.9
   L-kynurenine + proton + dioxygen + NADPH(4-) => NADP(3-) + 3-hydroxy-L-kynurenine + water  (cytoplasm)
   Genes: g6381

4. 3-Hydroxy-L-kynurenine hydrolase, EC 3.7.1.3
   3-hydroxy-L-kynurenine + water => L-alanine + 3-hydroxyanthranilate  (cytoplasm)
   Genes: g6469

5. 3-hydroxyanthranilate 3,4-dioxygenase, EC 1.13.11.6
   dioxygen + 3-hydroxyanthranilate => proton + cis,cis-2-amino-3-(3-oxoprop-1-enyl)but-2-enedioate  (cytoplasm)
   Genes: g4796

6. picolinic acid decarboxylase, EC 4.1.1.45
   proton + cis,cis-2-amino-3-(3-oxoprop-1-enyl)but-2-enedioate => carbon dioxide + 2-aminomuconate 6-semialdehyde(1-)  (cytoplasm)
   Genes: g19288

7. 2-Aminomuconate semialdehyde:NAD+ 6-oxidoreductase Tryptophan metabolism EC:1.2.1.32
   NAD(1-) + 2-aminomuconate 6-semialdehyde(1-) + water <=> 2 proton + NADH(2-) + 2-aminomuconate(2-)  (cytoplasm)

8. 2-aminomuconate reductase, EC 1.5.1.-
   proton + 2-aminomuconate(2-) + NADPH(4-) + water => NADP(3-) + 2-oxoadipate(2-) + ammonium  (cytoplasm)
   Note: not sure about name NCD

9. 2-oxoadipate shuttle (cytosol/mitochondria)
   2-oxoadipate(2-) [cytoplasm] + 2-oxoglutarate(2-) [mitochondrion] <=> 2-oxoglutarate(2-) [cytoplasm] + 2-oxoadipate(2-) [mitochondrion]
   Genes: g14411
   Evidence: PMID 11083877
   Note: SAB PMID 11083877

10. glutaryl-CoA dehydrogenase (mitochondria), EC 1.3.8.6, 1.3.99.7
   glutaryl-CoA(5-) + FAD + proton => carbon dioxide + FADH2(2-) + crotonoyl-CoA(4-)  (mitochondrion)
   Genes: g4189
   Note: SAB use of FAD is not certain

11. 3-hydroxyacyl-CoA dehydratase (3-hydroxybutanoyl-CoA) (mitochondria), EC 4.2.1.150, 4.2.1.17, 4.2.1.55
   (S)-3-hydroxybutanoyl-CoA(4-) <=> water + crotonoyl-CoA(4-)  (mitochondrion)
   Genes: (g3151 or (g4801 and g4803)) or g890

12. acetyl-CoA C-acetyltransferase, EC 2.3.1.9
   2 acetyl-CoA(4-) <=> acetoacetyl-CoA(4-) + coenzyme A(4-)  (cytoplasm)
   Genes: g94
   Note: JLR- reversible form of ACACT1

13. acetyl-CoA C-acetyltransferase, mitochondrial
   2 acetyl-CoA(4-) => acetoacetyl-CoA(4-) + coenzyme A(4-)  (mitochondrion)
   Genes: (g4801 and g4803) or g93

14. 3-hydroxyacyl-CoA dehydrogenase (acetoacetyl-CoA) (mitochondria), EC 1.1.1.35
   acetoacetyl-CoA(4-) + NADH(2-) + proton <=> (S)-3-hydroxybutanoyl-CoA(4-) + NAD(1-)  (mitochondrion)
   Genes: (g4799 or g4800) or (g4801 and g4803)
   Note: Same as EC 1.1.1.157 SAB mito. some physiological

Genes: g6381, g6469, g11708, g27269, g6059, g20910, g14411, g4796, g4189, g94, g19288, g4799, g4800, g4801, g4803, g3151, g890, g93